One subsystem of 1262895.0 (lanl/friendlyNets), a genome-scale metabolic model of Eubacterium sp. CAG:86: 5 reactions and 6 genes.
The model file names no subsystems; reactions are grouped by the subsystem or pathway that their identifiers have in BiGG, VMH, KEGG or MetaCyc, so a group may be only a fragment of its pathway.

1. oxaloacetate carboxy-lyase (pyruvate-forming), EC 1.1.1.38, 1.1.1.40, 4.1.1.112
   Oxaloacetate + H+ => CO2 + Pyruvate  (cytosol)
   Genes: CCX83897.1 or CCX83899.1

2. (R)-Lactate:NAD+ oxidoreductase, EC 1.1.1.28
   D-Lactate + NAD <=> NADH + Pyruvate + H+  (cytosol)
   Genes: CCX84444.1

3. ATP:pyruvate,phosphate phosphotransferase, EC 2.7.9.1
   ATP + Phosphate + Pyruvate => PPi + AMP + Phosphoenolpyruvate + 2 H+  (cytosol)
   Genes: CCX81183.1

4. (S)-Malate:NADP+ oxidoreductase(oxaloacetate-decarboxylating), EC 1.1.1.40
   NADP + L-Malate => NADPH + CO2 + Pyruvate  (cytosol)
   Genes: CCX83567.1

5. Acetyl-CoA:formate C-acetyltransferase, EC 2.3.1.54
   Acetyl-CoA + Formate => CoA + Pyruvate  (cytosol)
   Genes: CCX82275.1

Genes: CCX83897.1, CCX83899.1, CCX84444.1, CCX81183.1, CCX83567.1, CCX82275.1

Subsystem: Pyruvate metabolism